ec042 (PaulineGHG/aucomana): glycine cleavage
Organism: an organism or community that the file does not name
3 reactions and 6 genes.

- glycine + H+ + a [glycine-cleavage complex H protein] N6-[(R)-lipoyl]-L-lysine <-> a [glycine-cleavage complex H protein] N6-aminomethyldihydrolipoyl-L-lysine + CO2 in the cytosol. glycine cleavage system H protein, encoded by (EC042_3114) or (EC042_3116) or (EC042_3115).
- a [glycine-cleavage complex H protein] N6-aminomethyldihydrolipoyl-L-lysine + a tetrahydrofolate <-> a [glycine-cleavage complex H protein] N6-dihydrolipoyl-L-lysine + a 5,10-methylenetetrahydrofolate + ammonium in the cytosol. glycine cleavage system H protein, encoded by (EC042_3114) or (EC042_3116) or (EC042_3115).
- a [glycine-cleavage complex H protein] N6-dihydrolipoyl-L-lysine + NAD+ <-> a [glycine-cleavage complex H protein] N6-[(R)-lipoyl]-L-lysine + NADH + H+ in the cytosol. glycine cleavage system H protein, encoded by (EC042_3114) or (EC042_3115) or (EC042_3116) or (EC042_4104 and EC042_0115) or (EC042_0112).

Genes: EC042_3114, EC042_3116, EC042_3115, EC042_4104, EC042_0115, EC042_0112